Fatty Acid Degradation in Megasphaera massiliensis NP3
Subsystem of EMBL GEMs Megasphaera massiliensis NP3, a genome-scale metabolic model of Megasphaera massiliensis NP3. It holds 3 reactions and 4 genes.
The model file names no subsystems; reactions are grouped by the subsystem or pathway that their identifiers have in BiGG, VMH, KEGG or MetaCyc, so a group may be only a fragment of its pathway.

reaction | equation | compartment | EC | gene rule | PMID
ACOAD1: Acyl-CoA dehydrogenase (butanoyl-CoA) | Crotonoyl-CoA + H+ + NADH → Butanoyl-CoA + NAD+ | cytosol | 1.3.99.2 | WP_044502850.1 or UCI88_RS04395 or UCI88_RS11465 | -
ACOAD2: Acyl-CoA dehydrogenase (hexanoyl-CoA) | H+ + Trans-Hex-2-enoyl-CoA + NADH → Hexanoyl-CoA (n-C6:0CoA) + NAD+ | cytosol | 1.3.1.44 | UCI88_RS04395 or UCI88_RS11465 | -
FACOAL140: Fatty acid  CoA ligase  tetradecanoate | ATP + CoA + Tetradecanoate (n-C14:0) → AMP + Diphosphate + Tetradecanoyl-CoA (n-C14:0CoA) | cytosol | - | WP_049917373.1 | -

Genes: WP_044502850.1, UCI88_RS04395, UCI88_RS11465, WP_049917373.1